One subsystem of Path2Models BMID000000142823, a genome-scale metabolic model of Pyrococcus sp. ST04: 38 reactions and 38 genes.
The model assigns no subsystems; reactions are grouped by the KEGG pathway of their KEGG reaction, so a group may be only a fragment of its pathway. Arrows are two-way because the pipeline did not curate directions.

1. ATP:UMP phosphotransferase, EC 2.7.4.14, 2.7.4.22, 2.7.4.25, 2.7.4.4
   UDP + ADP ⇌ ATP + UMP(2-)  (intracellular)
   Genes: pyrH or cmk

2. UMP:diphosphate phospho-alpha-D-ribosyltransferase, EC 2.4.2.9
   uracil + 5-phosphoribosyl diphosphate ⇌ diphosphate(3-) + UMP(2-)  (intracellular)
   Genes: upp

3. Orotidine-5'-phosphate:diphosphate phospho-alpha-D-ribosyl-transferase, EC 2.4.2.10
   orotate + 5-phosphoribosyl diphosphate ⇌ diphosphate(3-) + orotidine 5'-phosphate(3-)  (intracellular)
   Genes: pyrE

4. orotidine-5'-phosphate carboxy-lyase (UMP-forming), EC 4.1.1.23
   H(+) + orotidine 5'-phosphate(3-) ⇌ CO(2) + UMP(2-)  (intracellular)
   Genes: pyrF

5. Uridine triphosphate pyrophosphohydrolase, EC 3.1.3.31, 3.1.4.1, 3.6.1.19, 3.6.1.23, 3.6.1.8, 3.6.1.9
   H(+) + diphosphate(3-) + UMP(2-) ⇌ UTP (3-) + H2O  (intracellular)
   Genes: PY04_RS02075

6. UTP:RNA uridylyltransferase, EC 2.7.7.48, 2.7.7.52, 2.7.7.6
   diphosphate(3-) + A 3'-phosphopolynucleotide ⇌ UTP (3-) + A 3'-phosphopolynucleotide  (intracellular)
   Genes: PY04_RS00205 or PY04_RS00620 or spt4 or PY04_RS02125 or PY04_RS04980 or rpoA2 or PY04_RS07535 or PY04_RS07540 or PY04_RS07545 or PY04_RS07965 or PY04_RS07975 or PY04_RS08000 or PY04_RS05730

7. CTP:RNA cytidylyltransferase (DNA-directed), EC 2.7.7.48, 2.7.7.6
   A 3'-phosphopolynucleotide + CTP(3-) ⇌ diphosphate(3-) + A 3'-phosphopolynucleotide  (intracellular)
   Genes: PY04_RS00205 or PY04_RS00620 or spt4 or PY04_RS02125 or PY04_RS04980 or rpoA2 or PY04_RS07535 or PY04_RS07540 or PY04_RS07545 or PY04_RS07965 or PY04_RS07975 or PY04_RS08000 or PY04_RS05730

8. Deoxycytidine triphosphate:DNA deoxynucleotidyltransferase (DNA-directed), EC 2.7.7.7
   diphosphate(3-) + DNA ⇌ dCTP(3-) + DNA  (intracellular)
   Genes: PY04_RS01250 or PY04_RS01255 or priL or PY04_RS01925

9. 2'-Deoxyuridine 5'-triphosphate:oxydized-thioredoxin 2'-oxidoreductase, EC 1.17.4.2
   thioredoxin + CTP(3-) ⇌ thioredoxin disulfide + H2O + dCTP(3-)  (intracellular)
   Genes: PY04_RS00440

10. ATP:dCDP phosphotransferase, EC 2.7.4.6
   H(+) + ATP + dCDP ⇌ dCTP(3-) + ADP  (intracellular)
   Genes: ndk

11. dCTP aminohydrolase, EC 3.5.4.13, 3.5.4.14
   H(+) + H2O + dCTP(3-) ⇌ NH4(+) + dUTP(3-)  (intracellular)
   Genes: dcd

12. 2'-Deoxyuridine 5'-triphosphate:oxydized-thioredoxin 2'-oxidoreductase, EC 1.17.4.2
   thioredoxin disulfide + H2O + dUTP(3-) ⇌ UTP (3-) + thioredoxin  (intracellular)
   Genes: PY04_RS00440

13. 2'-Deoxyuridine 5'-diphosphate:oxidized-thioredoxin 2'-oxidoreductase, EC 1.17.4.1
   thioredoxin + UDP ⇌ thioredoxin disulfide + H2O + dUDP  (intracellular)
   Genes: PY04_RS02680

14. ATP:dUDP phosphotransferase, EC 2.7.4.6
   H(+) + ATP + dUDP ⇌ dUTP(3-) + ADP  (intracellular)
   Genes: ndk

15. dUTP nucleotidohydrolase, EC 3.6.1.19, 3.6.1.23
   H2O + dUTP(3-) ⇌ H(+) + diphosphate(3-) + dUMP  (intracellular)
   Genes: PY04_RS02075

16. dCMP aminohydrolase, EC 3.5.4.12, 3.5.4.14
   H(+) + H2O + dCMP(2-) ⇌ NH4(+) + dUMP  (intracellular)
   Genes: PY04_RS07735

17. ATP:dUMP phosphotransferase, EC 2.7.4.14, 2.7.4.22, 2.7.4.25, 2.7.4.4, 2.7.4.9, 2.7.4.-
   dUDP + ADP ⇌ dUMP + ATP  (intracellular)
   Genes: tmk

18. CTP aminohydrolase, EC 3.5.4.13
   H(+) + H2O + CTP(3-) ⇌ UTP (3-) + NH4(+)  (intracellular)
   Genes: dcd

19. UTP:ammonia ligase (ADP-forming), EC 6.3.4.2
   2 H(+) + CTP(3-) + ADP + phosphate ⇌ UTP (3-) + NH4(+) + ATP  (intracellular)
   Genes: PY04_RS08990

20. ATP:UDP phosphotransferase, EC 2.7.4.6
   H(+) + UDP + ATP ⇌ UTP (3-) + ADP  (intracellular)
   Genes: ndk

21. UTP:L-glutamine amido-ligase (ADP-forming), EC 6.3.4.2
   2 H(+) + CTP(3-) + ADP + L-glutamate + phosphate ⇌ UTP (3-) + H2O + ATP + L-glutamine zwitterion  (intracellular)
   Genes: PY04_RS08990

22. hydrogen-carbonate:L-glutamine amido-ligase (ADP-forming, carbamate-phosphorylating), EC 6.3.5.5
   H2O + 2 ATP + L-glutamine zwitterion + bicarbonate ⇌ 2 H(+) + carbamoyl phosphate(2-) + 2 ADP + L-glutamate + phosphate  (intracellular)
   Genes: carB or carA

23. carbamoyl-phosphate:L-aspartate carbamoyltransferase, EC 2.1.3.2
   H(+) + N-carbamoyl-L-aspartate(2-) + phosphate ⇌ carbamoyl phosphate(2-) + L-aspartate(1-)  (intracellular)
   Genes: pyrI or pyrB

24. deoxythymidine triphosphate:DNA deoxynucleotidyltransferase (DNA-directed), EC 2.7.7.7
   diphosphate(3-) + DNA ⇌ dTTP(3-) + DNA  (intracellular)
   Genes: PY04_RS01250 or PY04_RS01255 or priL or PY04_RS01925

25. ATP:dTDP phosphotransferase, EC 2.7.4.6
   H(+) + dTDP + ATP ⇌ dTTP(3-) + ADP  (intracellular)
   Genes: ndk

26. NADPH:oxidized-thioredoxin oxidoreductase, EC 1.6.4.5, 1.8.1.9
   H(+) + thioredoxin disulfide + NADPH ⇌ thioredoxin + NADP(+)  (intracellular)
   Genes: trxB

27. 2'-Deoxycytidine diphosphate:oxidized-thioredoxin 2'-oxidoreductase, EC 1.17.4.1
   thioredoxin + CDP ⇌ thioredoxin disulfide + H2O + dCDP  (intracellular)
   Genes: PY04_RS02680

28. ATP:dCMP phosphotransferase, EC 2.7.4.14, 2.7.4.25, 2.7.4.-
   dCDP + ADP ⇌ dCMP(2-) + ATP  (intracellular)
   Genes: cmk

29. dCDP nucleotidohydrolase, EC 3.6.1.12, 3.6.1.15, 3.6.1.19, 3.6.1.6, 3.6.1.9
   H2O + dCDP ⇌ H(+) + dCMP(2-) + phosphate  (intracellular)
   Genes: cmk

30. (S)-dihydroorotate:fumarate oxidoreductase, EC 1.3.98.1
   orotate + succinate(2-) ⇌ (S)-dihydroorotate + fumarate(2-)  (intracellular)
   Genes: PY04_RS07380

31. (S)-dihydroorotate amidohydrolase, EC 3.5.2.3
   H2O + (S)-dihydroorotate ⇌ H(+) + N-carbamoyl-L-aspartate(2-)  (intracellular)
   Genes: PY04_RS01800

32. (S)-dihydroorotate:quinone oxidoreductase, EC 1.3.5.2
   orotate + a quinol ⇌ a quinone + (S)-dihydroorotate  (intracellular)
   Genes: PY04_RS07380

33. (S)-dihydroorotate:NAD+ oxidoreductase, EC 1.3.1.14, 1.3.3.2, 1.3.99.11
   H(+) + NADH(2-) + orotate ⇌ (S)-dihydroorotate + NAD(+)  (intracellular)
   Genes: PY04_RS07380

34. ATP:CDP phosphotransferase, EC 2.7.4.3, 2.7.4.6
   H(+) + CDP + ATP ⇌ CTP(3-) + ADP  (intracellular)
   Genes: ndk

35. ATP:CMP phosphotransferase, EC 2.7.4.14, 2.7.4.25, 2.7.4.3
   CDP + ADP ⇌ ATP + CMP  (intracellular)
   Genes: cmk

36. deoxyuridine:orthophosphate 2-deoxy-D-ribosyltransferase, EC 2.4.2.1, 2.4.2.2, 2.4.2.23, 2.4.2.4
   2'-deoxyuridine + phosphate ⇌ uracil + 2-deoxy-alpha-D-ribose 1-phosphate(2-)  (intracellular)
   Genes: PY04_RS07780

37. thymidine:phosphate deoxy-alpha-D-ribosyltransferase, EC 2.4.2.2, 2.4.2.4
   thymidine + phosphate ⇌ thymine + 2-deoxy-alpha-D-ribose 1-phosphate(2-)  (intracellular)
   Genes: PY04_RS07780

38. ATP:dTMP phosphotransferase, EC 2.7.4.12, 2.7.4.9
   dTDP + ADP ⇌ dTMP + ATP  (intracellular)
   Genes: tmk

Subsystem: Pyrimidine metabolism